Folate biosynthesis in Clostridium botulinum (strain Okra / Type B1)
Subsystem of Path2Models BMID000000140671, a genome-scale metabolic model of Clostridium botulinum (strain Okra / Type B1). It holds 20 reactions and 15 genes.
The model assigns no subsystems; reactions are grouped by the KEGG pathway of their KEGG reaction, so a group may be only a fragment of its pathway. Arrows are two-way because the pipeline did not curate directions.

reaction | equation | compartment | EC | gene rule | PMID
7,8-dihydropteroate:L-glutamate ligase (ADP-forming) | H(+) + dihydrofolate(2-) + ADP + phosphate ⇌ ATP + L-glutamate + 7,8-dihydropteroate | intracellular | 6.3.2.12, 6.3.2.17 | CLD_1373 or MetaCyc_GCNI_3234_MONOMER | -
2-amino-4-hydroxy-6-hydroxymethyl-7,8-dihydropteridine-diphosphate:4-aminobenzoate 2-amino-4-hydroxydihydropteridine-6-methenyltransferase | 2-Amino-4-hydroxy-6-hydroxymethyl-7,8-dihydropteridine diphosphate + 4-aminobenzoate ⇌ diphosphate(3-) + 7,8-dihydropteroate | intracellular | 2.5.1.15 | CLD_3744 or MetaCyc_GCNI_874_MONOMER | -
2-amino-4-hydroxy-6-hydroxymethyl-7,8-dihydropteridine:4-aminobenzoate 2-amino-4-hydroxydihydropteridine-6-methenyltransferase | H2O + 7,8-dihydropteroate ⇌ 4-aminobenzoate + 2-amino-6-(hydroxymethyl)-7,8-dihydropteridin-4-ol | intracellular | 2.5.1.15 | CLD_3744 | -
ATP:2-amino-4-hydroxy-6-hydroxymethyl-7,8-dihydropteridine 6'-pyrophosphotransferase | H(+) + 2-Amino-4-hydroxy-6-hydroxymethyl-7,8-dihydropteridine diphosphate + AMP ⇌ ATP + 2-amino-6-(hydroxymethyl)-7,8-dihydropteridin-4-ol | intracellular | 2.7.6.3 | CLD_3742 or MetaCyc_GCNI_876_MONOMER | -
2-amino-4-hydroxy-6-(D-erythro-1,2,3-trihydroxypropyl)-7,8-dihydropteridine glycolaldehyde-lyase | 7,8-dihydroneopterin ⇌ glycolaldehyde + 2-amino-6-(hydroxymethyl)-7,8-dihydropteridin-4-ol | intracellular | 4.1.2.25 | - | -
GTP 8,9-lyase (cyclic pyranopterin monophosphate-forming) | H2O + GTP ⇌ diphosphate(3-) + cyclic pyranopterin monophosphate hydrate | intracellular | 4.1.99.18 | CLD_2684 or CLD_2685 | -
R04638 | H2O + 7,8-dihydroneopterin 3'-triphosphate(4-) ⇌ H(+) + diphosphate(3-) + 7,8-dihydroneopterin 3'-phosphate(2-) | intracellular | 3.6.1.-, 3.6.1.n4 | - | -
R04621 | phosphate + 7,8-dihydroneopterin ⇌ 7,8-dihydroneopterin 3'-phosphate(2-) + H2O | intracellular | 3.6.1.- | - | -
Tetrahydrofolyl-[Glu](n):L-glutamate gamma-ligase (ADP-forming) | Tetrahydrofolyl-[Glu](n) + ATP + L-glutamate ⇌ Tetrahydrofolyl-[Glu](n) + ADP + phosphate | intracellular | 6.3.2.17 | CLD_1373 | -
Tetrahydrofolate:L-glutamate gamma-ligase (ADP-forming) | ATP + (6S)-5,6,7,8-tetrahydrofolate + L-glutamate ⇌ a tetrahydrofolate-glutamate + ADP + phosphate | intracellular | 6.3.2.17 | CLD_1373 | -
GTP 8,9-hydrolase | H(+) + H2O + GTP ⇌ Formamidopyrimidine nucleoside triphosphate | intracellular | 3.5.4.16 | CLD_2996 | -
formamidopyrimidine nucleoside triphosphate amidohydrolase | H2O + Formamidopyrimidine nucleoside triphosphate ⇌ 2 H(+) + formate + triaminopyrimidine triphosphate | intracellular | 3.5.4.16 | CLD_2996 | -
2,5-Diaminopyrimidine nucleoside triphosphate mutase | H(+) + triaminopyrimidine triphosphate ⇌ 2,5-Diamino-6-(5'-triphosphoryl-3',4'-trihydroxy-2'-oxopentyl)- amino-4-oxopyrimidine | intracellular | 3.5.4.16 | CLD_2996 | -
2-Amino-4-hydroxy-6-(erythro-1,2,3-trihydroxypropyl) dihydropteridine triphosphate hydrolase | H(+) + H2O + 7,8-dihydroneopterin 3'-triphosphate(4-) ⇌ 2,5-Diamino-6-(5'-triphosphoryl-3',4'-trihydroxy-2'-oxopentyl)- amino-4-oxopyrimidine | intracellular | 3.5.4.16 | CLD_2996 | -
7-carboxy-7-carbaguanine:ammonia ligase (ADP-forming) | H(+) + H2O + 7-cyano-7-deazaguanine + ADP + phosphate ⇌ NH4(+) + ATP + 7-carboxy-7-deazaguanine | intracellular | 6.3.4.20 | CLD_2995 | -
6-carboxy-5,6,7,8-tetrahydropterin ammonia-lyase | H(+) + 6-carboxy-5,6,7,8-tetrahydropterin ⇌ NH4(+) + 7-carboxy-7-deazaguanine | intracellular | 4.3.99.3 | CLD_2997 | -
7-aminomethyl-7-carbaguanine:NADP+ oxidoreductase | 3 H(+) + 7-cyano-7-deazaguanine + 2 NADPH ⇌ 7-ammoniomethyl-7-deazaguanine + 2 NADP(+) | intracellular | 1.7.1.13 | - | -
5,6,7,8-tetrahydrofolate:NADP+ oxidoreductase | H(+) + dihydrofolate(2-) + NADPH ⇌ NADP(+) + (6S)-5,6,7,8-tetrahydrofolate | intracellular | 1.5.1.3 | - | -
2-amino-4-hydroxy-6-(erythro-1,2,3-trihydroxypropyl) dihydropteridine triphosphate lyase | H(+) + triphosphate(4-) + 6-pyruvoyl-5,6,7,8-tetrahydropterin ⇌ H(+) + 7,8-dihydroneopterin 3'-triphosphate(4-) | intracellular | 4.2.3.12 | CLD_2998 or CLD_3745 or MetaCyc_GCNI_873_MONOMER or MetaCyc_GCNI_1615_MONOMER | -
7,8-dihydroneopterin 3'-triphosphate acetaldehyde-lyase (6-carboxy-5,6,7,8-tetrahydropterin and triphosphate-forming) | H(+) + H2O + 7,8-dihydroneopterin 3'-triphosphate(4-) ⇌ 2 H(+) + 6-carboxy-5,6,7,8-tetrahydropterin + triphosphate(4-) + acetaldehyde | intracellular | 4.1.2.50 | CLD_2998 or CLD_3745 | -